Thiamine metabolism in Pseudomonas alcaliphila 34
Subsystem of AGORA 1.03 Pseudomonas alcaliphila 34, a genome-scale metabolic model of Pseudomonas alcaliphila 34. It holds 10 reactions and 7 genes.

reaction | equation | compartment | EC | gene rule | PMID
4-amino-5-hydroxymethyl-2-methylpyrimidine synthetase | 5-amino-1-(5-phospho-D-ribosyl)imidazole + Water → 4-Amino-5-hydroxymethyl-2-methylpyrimidine + glycolaldehyde + 0.5 O2 + hydrogenphosphate | cytosol | - | g.25866.CDS.4761 | -
hydroxymethylpyrimidine kinase (ATP) | 4-Amino-5-hydroxymethyl-2-methylpyrimidine + ATP → 4-Amino-2-methyl-5-phosphomethylpyrimidine + ADP + proton | cytosol | 2.7.1.49 | 1248438.3.peg.768 | -
phosphomethylpyrimidine kinase | 4-Amino-2-methyl-5-phosphomethylpyrimidine + ATP → 2-Methyl-4-amino-5-hydroxymethylpyrimidine diphosphate + ADP | cytosol | 2.7.4.7 | 1248438.3.peg.768 | -
thiamine-phosphate diphosphorylase | 2-Methyl-4-amino-5-hydroxymethylpyrimidine diphosphate + 4-Methyl-5-(2-phosphoethyl)-thiazole + proton → Diphosphate + Thiamin monophosphate | cytosol | 2.5.1.3 | 1248438.3.peg.769 | -
thiamine-phosphate kinase | ATP + Thiamin monophosphate → ADP + Thiamine diphosphate | cytosol | 2.7.4.16 | g.25866.CDS.178 | -
4-amino-2-methyl-5-phosphomethylpyrimidine synthetase | 5-amino-1-(5-phospho-D-ribosyl)imidazole + Water + Nicotinamide adenine dinucleotide → 4-Amino-2-methyl-5-phosphomethylpyrimidine + 2 Formate + 3 proton + Nicotinamide adenine dinucleotide - reduced | cytosol | - | 1248438.3.peg.4166 | -
Glycine oxidase | Glycine + O2 → Hydrogen peroxide + Iminoglycine | cytosol | - | g.25866.CDS.3136 | -
GLYO1 | Glycine + Water + O2 → glyoxylate + Hydrogen peroxide + Ammonium | cytosol | - | g.25866.CDS.3136 | -
thiazole phosphate synthesis | ATP + L-cysteine + 1-deoxy-D-xylulose 5-phosphate + L-tyrosine → 4-Hydroxy-benzyl alcohol + 4-Methyl-5-(2-phosphoethyl)-thiazole + L-alanine + AMP + carbon dioxide + Water + proton + Diphosphate | cytosol | - | 1248438.3.peg.1177 | -
Thiamin Pyrophosphokinase (Ec 2.7.6.2) | ATP + Thiamin → AMP + proton + Thiamine diphosphate | cytosol | 2.7.6.2 | unknown gene | -